Pyruvate metabolism in Achromobacter xylosoxidans
Subsystem of Achromobacter xylosoxidans GCA_008432465.1 (cristalzucsd/Achromobacter_xylosoxidans), a genome-scale metabolic model of Achromobacter xylosoxidans. It holds 10 reactions and 14 genes.
The model file names no subsystems; reactions are grouped by the subsystem or pathway that their identifiers have in BiGG, VMH, KEGG or MetaCyc, so a group may be only a fragment of its pathway.

1. Acetyl-CoA synthetase (ACS), EC 6.2.1.1
   Acetate + ATP + Coenzyme A => Acetyl-CoA + Diphosphate + AMP  (cytoplasm)
   Genes: G_QEQ22123__46__1 [QEQ22123.1] or G_QEQ22151__46__1 [QEQ22151.1] or G_QEQ22218__46__1 [QEQ22218.1] or G_QEQ22771__46__1 [QEQ22771.1]

2. Acetaldehyde dehydrogenase (acetylating) (ACALD), EC 1.2.1.10
   Nicotinamide adenine dinucleotide + Coenzyme A + Acetaldehyde <=> H+ + Acetyl-CoA + Nicotinamide adenine dinucleotide - reduced  (cytoplasm)
   Genes: G_QEQ26071__46__1 [QEQ26071.1]

3. Phosphotransacetylase (PTAr), EC 2.3.1.8
   Acetyl-CoA + Phosphate <=> Acetyl phosphate + Coenzyme A  (cytoplasm)
   Genes: G_QEQ22169__46__1 [QEQ22169.1] or G_QEQ25194__46__1 [QEQ25194.1] or G_QEQ25063__46__1 [QEQ25063.1] or G_QEQ22169__46__1 [QEQ22169.1] or G_QEQ25194__46__1 [QEQ25194.1] or G_QEQ25063__46__1 [QEQ25063.1]

4. Acetate kinase (ACKr), EC 2.7.2.15, 2.7.2.1
   Acetate + ATP <=> Acetyl phosphate + ADP  (cytoplasm)
   Genes: G_QEQ25054__46__1 [QEQ25054.1] or G_QEQ25054__46__1 [QEQ25054.1]

5. Pyruvate synthase (POR5)
   2 Flavodoxin semi oxidized + Pyruvate + Coenzyme A <=> 2 Flavodoxin reduced + H+ + Acetyl-CoA + CO2  (cytoplasm)

6. Alcohol dehydrogenase (ethanol) (ALCD2x), EC 1.1.1.71, 1.1.1.1
   Nicotinamide adenine dinucleotide + Ethanol <=> H+ + Nicotinamide adenine dinucleotide - reduced + Acetaldehyde  (cytoplasm)
   Genes: G_QEQ26071__46__1 [QEQ26071.1] or G_QEQ24982__46__1 [QEQ24982.1] or G_QEQ23300__46__1 [QEQ23300.1]

7. Oxaloacetate decarboxylase (OAADC), EC 4.1.1.3, 1.1.1.38, 1.1.1.40
   H+ + Oxaloacetate => Pyruvate + CO2  (cytoplasm)
   Genes: G_QEQ24855__46__1 [QEQ24855.1]

8. Pyruvate formate lyase (PFL), EC 2.3.1.54
   Pyruvate + Coenzyme A => Acetyl-CoA + Formate  (cytoplasm)

9. Formate-hydrogen lyase (FHL)
   H+ + Formate => Hydrogen + CO2  (cytoplasm)
   Genes: G_QEQ22022__46__1 [QEQ22022.1] Closed in the default model.

10. D-lactate dehydrogenase (LDH_D), EC 1.1.1.28
   Nicotinamide adenine dinucleotide + D-Lactate <=> H+ + Pyruvate + Nicotinamide adenine dinucleotide - reduced  (cytoplasm)
   Genes: G_QEQ22786__46__1 [QEQ22786.1]